Cardiolipin Biosynthesis CL(10:0/10:0/15:0/22:0) (SMP0175439, PW177131)

Organism: Homo sapiens
Category: Metabolite Pathway / Metabolic

Summary
Cardiolipin (CL) is an important component of the inner mitochondrial membrane where it constitutes about 20% of the total lipid composition. It is essential for the optimal function of numerous enzymes that are involved in mitochondrial energy metabolism (Wikipedia). Cardiolipin biosynthesis occurs mainly in the mitochondria, but there also exists an alternative synthesis route for CDP-diacylglycerol that takes place in the endoplasmic reticulum. This second route may supplement this pathway. All membrane-localized enzymes are coloured dark green in the image. First, dihydroxyacetone phosphate (or glycerone phosphate) from glycolysis is used by the cytosolic enzyme glycerol-3-phosphate dehydrogenase [NAD(+)] to synthesize sn-glycerol 3-phosphate. Second, the mitochondrial outer membrane enzyme glycerol-3-phosphate acyltransferase esterifies an acyl-group to the sn-1 position of sn-glycerol 3-phosphate to form 1-acyl-sn-glycerol 3-phosphate (lysophosphatidic acid or LPA). Third, the enzyme 1-acyl-sn-glycerol-3-phosphate acyltransferase converts LPA into phosphatidic acid (PA or 1,2-diacyl-sn-glycerol 3-phosphate) by esterifying an acyl-group to the sn-2 position of the glycerol backbone. PA is then transferred to the inner mitochondrial membrane to continue cardiolipin synthesis. Fourth, magnesium-dependent phosphatidate cytidylyltransferase catalyzes the conversion of PA into CDP-diacylglycerol. Fifth, CDP-diacylglycerol--glycerol-3-phosphate 3-phosphatidyltransferase synthesizes phosphatidylglycerophosphate (PGP). Sixth, phosphatidylglycerophosphatase and protein-tyrosine phosphatase dephosphorylates PGP to form phosphatidylglycerol (PG). Last, cardiolipin synthase catalyzes the synthesis of cardiolipin by transferring a phosphatidyl group from a second CDP-diacylglycerol to PG. It requires a divalent metal cation cofactor.

Proteins
Glycerol-3-phosphate dehydrogenase [NAD(+)], cytoplasmic (GPD1, P21695); 1-Acyl-sn-glycerol-3-phosphate acyltransferase epsilon (AGPAT5, Q9NUQ2); Phosphatidate cytidylyltransferase 2 (CDS2, O95674); CDP-diacylglycerol--glycerol-3-phosphate 3-phosphatidyltransferase, mitochondrial (PGS1, Q32NB8); Phosphatidylglycerophosphatase and protein-tyrosine phosphatase 1 (PTPMT1, Q8WUK0); Cardiolipin synthase (CRLS1, Q9UJA2); Glycerol-3-phosphate acyltransferase

Genes in the diagram
GPAM

Metabolites
CDP-DG(10:0/10:0); CDP-DG(15:0/22:0); Coenzyme A; Cytidine monophosphate; Cytidine triphosphate; Decanoyl-CoA; Dihydroxyacetone phosphate; Glycerol 3-phosphate; Hydrogen Ion; LysoPA(10:0/0:0); NAD; NADH; PA(10:0/10:0); PG(16:0/16:0); PGP(10:0/10:0); Phosphate; Pyrophosphate; Water

Reactions among these elements
1. Dihydroxyacetone phosphate + NADH => Glycerol 3-phosphate + NAD; catalyst: Glycerol-3-phosphate dehydrogenase [NAD(+)], cytoplasmic (GPD1)
2. Decanoyl-CoA + Glycerol 3-phosphate => Coenzyme A + LysoPA(10:0/0:0); catalyst: Glycerol-3-phosphate acyltransferase (GPAM), glycerol-3-phosphate acyltransferase
3. LysoPA(10:0/0:0) + Decanoyl-CoA => Coenzyme A + PA(10:0/10:0); catalyst: 1-Acyl-sn-glycerol-3-phosphate acyltransferase epsilon

References
PMID 16678169, PMID 21173190, PMID 22409430, PMID 16460752, PMID 24549054, PMID 7772607, PMID 14702039, PMID 17974005